Pyrimidine catabolism in an organism or community that the file does not name
Subsystem of SRR9275468.asm1 (Gibbons-Lab/2021_microbiome_course_data), a genome-scale metabolic model of an organism or community that the file does not name. It holds 3 reactions and 3 genes.
The model file names no subsystems; reactions are grouped by the subsystem or pathway that their identifiers have in BiGG, VMH, KEGG or MetaCyc, so a group may be only a fragment of its pathway.

1. Dihydropyrimidinase (dihydrothymine) (DHPM2), EC 3.5.2.2
   5,6-Dihydrothymine + H2O => 3-Ureidoisobutyrate + H+  (cytosol)
   Genes: k79_327_66

2. Dihydrouracil dehydrogenase (NADP) (DURAD), EC 1.3.1.2
   5,6-dihydrouracil + NADP+ <=> H+ + NADPH + Uracil  (cytosol)
   Genes: k79_197_28 or (k79_197_28 and k79_429_28)

3. Dihydrothymin dehydrogenase (NADP) (DURAD2), EC 1.3.1.2
   5,6-Dihydrothymine + NADP+ <=> H+ + NADPH + Thymine  (cytosol)
   Genes: k79_197_28 or (k79_197_28 and k79_429_28)

Genes: k79_327_66, k79_197_28, k79_429_28